One subsystem of 525309.3 (emmamglass/ProbioticsAndWomensHealth), a genome-scale metabolic model of Limosilactobacillus antri DSM 16041: 15 reactions and 12 genes.
The model file names no subsystems; reactions are grouped by the subsystem or pathway that their identifiers have in BiGG, VMH, KEGG or MetaCyc, so a group may be only a fragment of its pathway.
Identifiers like apra:G3A50_08805 are KEGG genes, often of other species, which seem to stand in for this genome's matching genes.

1. Phosphatidylcholine phosphatidohydrolase, EC 3.1.4.4
   Lecithin + H2O <=> Choline + H+ + 1,2-diacyl-sn-glycerol 3-phosphate  (cytosol)
   Genes: apra:G3A50_08805

2. Phosphatidylethanolamine phosphatidohydrolase, EC 3.1.4.4
   Phosphatidylethanolamine + H2O <=> H+ + Aminoethanol + 1,2-diacyl-sn-glycerol 3-phosphate  (cytosol)
   Genes: apra:G3A50_08805

3. CTP:phosphatidate cytidyltransferase, EC 2.7.7.41
   CTP + 1,2-diacyl-sn-glycerol 3-phosphate <=> PPi + CDP-diacylglycerol  (cytosol)
   Genes: lor:AYI71_00680

4. CDPdiacylglycerol:sn-glycerol-3-phosphate 3-phosphatidyltransferase, EC 2.7.8.5
   CDP-diacylglycerol + Glycerol-3-phosphate <=> Phosphatidylglycerophosphate + CMP + H+  (cytosol)
   Genes: lmu:LBLM1_08375

5. Phosphatidylglycerophosphate phosphohydrolase, EC 3.1.3.27
   H2O + Phosphatidylglycerophosphate <=> Phosphate + Phosphatidylglycerol  (cytosol)
   Genes: acl:ACL_0288 or sag:SAG1718

6. cardiolipin synthase, EC 2.7.8.-
   2 Phosphatidylglycerol <=> Cardiolipin + Glycerol  (cytosol)
   Genes: lrr:N134_09500 or anr:Ana3638_18280 or lor:AYI71_05180

7. Glycerophosphodiester phosphodiesterase (Glycerophosphoethanolamine), EC 3.1.4.2, 3.1.4.46
   Glycerophosphoethanolamine + H2O => H+ + Glycerol-3-phosphate + Aminoethanol  (cytosol)
   Genes: lor:AYI71_05115

8. 1.1.1.8-RXN, EC 1.1.1.94
   NAD + Glycerol-3-phosphate <=> NADH + H+ + Glycerone-phosphate  (cytosol)
   Genes: lrt:LRI_1569

9. Glycerol-3-Phosphate Dehydrogenase (Nad(P)+)-(Nadp), EC 1.1.1.94
   NADP + Glycerol-3-phosphate <=> NADPH + H+ + Glycerone-phosphate  (cytosol)
   Genes: lrt:LRI_1569

10. CTP:sn-glycerol-3-phosphate cytidylyltransferase, EC 2.7.7.39
   CTP + Glycerol-3-phosphate <=> PPi + CDPglycerol  (cytosol)

11. Sn-Glycero-3-Phosphocholine Glycerophosphohydrolase, EC 3.1.4.2, 3.1.4.46
   Glycerophosphocholine + H2O => H+ + Glycerol-3-phosphate + Choline  (cytosol)
   Genes: lor:AYI71_05115

12. Phsophatidyl-L-serine carboxy-lyase, EC 4.1.1.65
   ps_BS + H+ <=> CO2 + Phosphatidylethanolamine  (cytosol)
   Genes: tth:TT_C0815

13. S-Adenosyl-L-Methionine:Methylethanolamine Phosphate N-Methyltransferase, EC 2.1.1.103
   N-Methylethanolamine phosphate + S-Adenosyl-L-methionine => Phosphodimethylethanolamine + S-Adenosyl-homocysteine + H+  (cytosol)
   Genes: ipa:Isop_0820

14. S-Adenosyl-L-Methionine:Phosphodimethylethanolamine N-Methyltransferase, EC 2.1.1.103
   Phosphocholine + S-Adenosyl-homocysteine + H+ => S-Adenosyl-L-methionine + Phosphodimethylethanolamine  (cytosol)
   Genes: ipa:Isop_0820

15. Phosphoethanolamine N-methyltransferase, EC 2.1.1.103
   Phosphoethanolamine + S-Adenosyl-L-methionine <=> S-Adenosyl-homocysteine + H+ + N-Methylethanolamine phosphate  (cytosol)
   Genes: ipa:Isop_0820

Subsystem: Glycerophospholipid metabolism